# Arginine biosynthesis - Wolbachia endosymbiont of Oryzaephilus surinamensis
KEGG pathway ssiv00220
Organism: Wolbachia endosymbiont of Oryzaephilus surinamensis (Prokaryotes > Bacteria > Alphaproteobacteria > Wolbachia)
The steps and any description are KEGG's general ones. This genome's genes are matched to them by orthology.
Class: Metabolism > Amino acid metabolism

Reactions:
* N-Acetyl-L-glutamate => N-Acetyl-L-glutamate 5-phosphate. ATP + N-Acetyl-L-glutamate <=> ADP + N-Acetyl-L-glutamate 5-phosphate (R02649, EC 2.7.2.8). Catalysed by acetylglutamate kinase: argB (MJ631_03135).
* N-Acetyl-L-glutamate 5-semialdehyde => N-Acetylornithine. N-Acetylornithine + 2-Oxoglutarate <=> N-Acetyl-L-glutamate 5-semialdehyde + L-Glutamate (R02283, EC 2.6.1.11). Catalysed by acetylornithine/N-succinyldiaminopimelate aminotransferase: MJ631_07305, MJ631_07480.
* Ammonia => L-Glutamine. ATP + L-Glutamate + Ammonia <=> ADP + Orthophosphate + L-Glutamine (R00253, EC 6.3.1.2). Catalysed by glutamine synthetase: MJ631_01960.
* L-Glutamine => Carbamoyl phosphate. 2 ATP + L-Glutamine + HCO3- + H2O <=> 2 ADP + Orthophosphate + L-Glutamate + Carbamoyl phosphate (R00575, EC 6.3.5.5). Catalysed by carbamoyl-phosphate synthase large subunit: carB (MJ631_05440); carbamoyl-phosphate synthase small subunit: carA (MJ631_04190).
* L-Glutamate <=> Ammonia. L-Glutamate + NAD+ + H2O <=> 2-Oxoglutarate + Ammonia + NADH + H+ (R00243, EC 1.4.1.2). Catalysed by glutamate dehydrogenase: MJ631_01485.
* L-Glutamine => Ammonia. L-Glutamine + H2O <=> L-Glutamate + Ammonia (R00256, EC 3.5.1.2, 6.3.5.5). Catalysed by carbamoyl-phosphate synthase large subunit: carB; carbamoyl-phosphate synthase small subunit: carA; phosphoribosylformylglycinamidine synthase subunit PurQ / glutaminase: MJ631_05615.
* 2-Oxoglutarate => L-Glutamate. L-Aspartate + 2-Oxoglutarate <=> Oxaloacetate + L-Glutamate (R00355, EC 2.6.1.1). Catalysed by aspartate aminotransferase: MJ631_06155.
